Pathway: Protein export - Mycoplasmopsis canis LV
KEGG pathway mcas03060
Organism: Mycoplasmopsis canis LV (Prokaryotes > Bacteria > Mycoplasmatota > Mycoplasmopsis)
The steps and any description are KEGG's general ones. This genome's genes are matched to them by orthology.
Class: Genetic Information Processing > Folding, sorting and degradation

Genes
* AAW50_02690: preprotein translocase subunit SecY [K03076]
* AAW50_00565: preprotein translocase subunit SecE [K03073]
* AAW50_01685: preprotein translocase subunit SecG [K03075]
* AAW50_01740: preprotein translocase subunit SecD [K12257]
* AAW50_03665: preprotein translocase subunit YidC [K03217]
* secA (AAW50_01325): preprotein translocase subunit SecA [K03070; EC 7.4.2.8]
* AAW50_03165: signal recognition particle [K03106; EC 3.6.5.4]
* AAW50_02625: cell division protein FtsY [K03110]
* AAW50_01540: signal peptidase [K03101; EC 3.4.23.36]
